Valine, leucine and isoleucine degradation in an organism or community that the file does not name
Subsystem of MegaModel for ASV04297;seqs=595;samples=13 from 2 members (ModelSEED/MicrobiomeNotebooks), a genome-scale metabolic model of an organism or community that the file does not name. It holds 3 reactions and 1 gene.
The model file names no subsystems; reactions are grouped by the subsystem or pathway that their identifiers have in BiGG, VMH, KEGG or MetaCyc, so a group may be only a fragment of its pathway.

reaction | equation | compartment | EC | gene rule | PMID
2-Methylacetyl-CoA thiolase | 2-methylacetoacetyl-CoA(4-) + CoA → Propanoyl-CoA + Acetyl-CoA | cytosol | 2.3.1.16 | FC14_RS04865 | -
2-oxoisovalerate dehydrogenase (acylating; 4-methyl-2-oxopentaoate) | 4-methyl-2-oxopentanoate + CoA + NAD+ ⇌ CO2 + Isovaleryl-CoA + NADH | cytosol | 1.2.1.25 | - | -
2-oxoisovalerate dehydrogenase (acylating; 3-methyl-2-oxopentanoate) | 3-methyl-2-oxopentanoate + CoA + NAD+ → 2-methylbutanoyl-CoA(4-) + CO2 + NADH | cytosol | 1.2.1.25 | - | -